Thiamine metabolism in Segatella maculosa OT 289
Subsystem of 999422.3 (emmamglass/ProbioticsAndWomensHealth), a genome-scale metabolic model of Segatella maculosa OT 289. It holds 7 reactions and 9 genes.
The model file names no subsystems; reactions are grouped by the subsystem or pathway that their identifiers have in BiGG, VMH, KEGG or MetaCyc, so a group may be only a fragment of its pathway.
Identifiers like esi:Exig_0540 are KEGG genes, often of other species, which seem to stand in for this genome's matching genes.

reaction | equation | compartment | EC | gene rule | PMID
Hydroxymethylpyrimidine Kinase (Phosphorylating) | Toxopyrimidine + ATP ⇌ ADP + H+ + 4-Amino-5-phosphomethyl-2-methylpyrimidine | cytosol | 2.7.1.49 | esi:Exig_0540 or pdn:HMPREF9137_0302 or peo:AS203_08770 | -
Hydroxymethylpyrimidine Phosphokinase | 4-Amino-5-phosphomethyl-2-methylpyrimidine + ATP ⇌ 4-Amino-2-methyl-5-diphosphomethylpyrimidine + ADP | cytosol | 2.7.4.7 | esi:Exig_0540 or pdn:HMPREF9137_0302 or peo:AS203_08770 | -
1-Deoxy-D-Xylulose-5-Phosphate Synthase | Pyruvate + H+ + Glyceraldehyde3-phosphate → 1-deoxy-D-xylulose5-phosphate + CO2 | cytosol | 2.2.1.7 | poc:NCTC13071_00051 | -
Rxnqt-4191.D | Thiamine phosphate + H2O → Thiamin + Phosphate + H+ | cytosol | 3.1.3.-, 3.1.3.100, 3.1.3.2 | psuu:Psuf_007680 or poc:NCTC13071_00246 or llm:llmg_1854 | -
Thiamine Pyrophosphokinase | ATP + Thiamin ⇌ AMP + TPP + H+ | cytosol | 2.7.6.2 | poc:NCTC13071_02240 | -
Thiamin Diphosphate Phosphohydrolase | TPP + H2O ⇌ Phosphate + H+ + Thiamine phosphate | cytosol | 3.6.1.15 | psuu:Psuf_007680 or poc:NCTC13071_00246 | -
ATP:thiamin-phosphate phosphotransferase | ATP + Thiamine phosphate → ADP + TPP | cytosol | 2.7.4.16 | poc:NCTC13071_01952 | -